Model Exported from COBRA Toolbox (hongzhonglu/yeast_GEM_multi_omics_analysis): Nitrogen metabolism
Organism: Saccharomyces cerevisiae S288C
7 reactions and 3 genes.

- carbon dioxide + H2O <-> bicarbonate + H+ in the cytoplasm. bicarbonate formation, no gene assigned.
- carbon dioxide + H2O <-> bicarbonate + H+ in the cytoplasm. bicarbonate formation, no gene assigned.
- carbon dioxide + H2O <-> bicarbonate + H+ in the cytoplasm. bicarbonate formation, encoded by NCE103.
- carbon dioxide + H2O <-> bicarbonate + H+ in the cytoplasm. bicarbonate formation, no gene assigned.
- NADH + 2 oxygen + 2 nitric oxide -> H+ + NAD + 2 nitrate in the cytoplasm. nitric oxide, NADH2:oxygen oxidoreductase, encoded by YHB1. added after new annotation (PR #142) | MetaNetX ID curated (PR #220) | KEGG ID curated (PR #220)
- NADPH + 2 oxygen + 2 nitric oxide -> H+ + NADP(+) + 2 nitrate in the cytoplasm. nitric oxide, NADPH2:oxygen oxidoreductase, encoded by YHB1. added after new annotation (PR #142)
- FMNH2 + oxygen + Ethylnitronate <-> acetaldehyde + FMN + 2 H+ + H2O + Nitrite in the cytoplasm. ethylnitronate:oxygen 2-oxidoreductase (nitrite-forming), encoded by YJR149W. added after new annotation (PR #142)